One subsystem of Path2Models BMID000000141192, a genome-scale metabolic model of Lactobacillus casei (strain Zhang): 9 reactions and 6 genes.
The model assigns no subsystems; reactions are grouped by the KEGG pathway of their KEGG reaction, so a group may be only a fragment of its pathway. Arrows are two-way because the pipeline did not curate directions.

- H(+) + nicotinate + alpha-D-ribose 1-phosphate(2-) <=> beta-D-ribosylnicotinate + phosphate in the intracellular. Nicotinate D-ribonucleoside:orthophosphate ribosyltransferase (EC 2.4.2.1), encoded by LCAZH_0299.
- H(+) + nicotinate + 5-phosphoribosyl diphosphate <=> diphosphate(3-) + nicotinate beta-D-ribonucleotide in the intracellular. Nicotinate D-ribonucleotide:diphosphate phosphoribosyltransferase (EC 2.4.2.11), encoded by LCAZH_1796 or LCAZH_2779.
- H(+) + nicotinate beta-D-ribonucleotide + ATP <=> diphosphate(3-) + deamido-NAD(2-) in the intracellular. ATP:nicotinamide-nucleotide adenylyltransferase (EC 2.7.7.1, 2.7.7.18), encoded by LCAZH_1677.
- H(+) + diphosphate(3-) + AMP + NAD(+) <=> NH4(+) + ATP + deamido-NAD(2-) in the intracellular. deamido-NAD+:ammonia ligase (AMP-forming) (EC 6.3.1.5, 6.3.5.1), encoded by LCAZH_1794.
- H2O + ATP + deamido-NAD(2-) + L-glutamine zwitterion <=> H(+) + diphosphate(3-) + AMP + NAD(+) + L-glutamate in the intracellular. Deamido-NAD+:L-glutamine amido-ligase (AMP-forming) (EC 6.3.1.5, 6.3.5.1), encoded by LCAZH_1794.
- H(+) + ATP + beta-nicotinamide D-ribonucleotide <=> diphosphate(3-) + NAD(+) in the intracellular. ATP:nicotinamide-nucleotide adenylyltransferase (EC 2.7.7.1, 2.7.7.18), encoded by LCAZH_1677.
- H(+) + NADP(+) + ADP <=> ATP + NAD(+) in the intracellular. ATP:NAD+ 2'-phosphotransferase (EC 2.7.1.23), encoded by LCAZH_0845.
- NADPH + NAD(+) <=> NADH(2-) + NADP(+) in the intracellular. NADPH:NAD+ oxidoreductase (EC 1.6.1.1, 1.6.1.2), encoded by LCAZH_0845.
- H(+) + nicotinamide + alpha-D-ribose 1-phosphate(2-) <=> beta-nicotinamide D-riboside + phosphate in the intracellular. N-Ribosylnicotinamide:orthophosphate ribosyltransferase (EC 2.4.2.1), encoded by LCAZH_0299.

Subsystem: Nicotinate and nicotinamide metabolism